AGORA2 Escherichia coli 2860650: Taurine and hypotaurine metabolism
Organism: Escherichia coli 2860650
3 reactions and 8 genes.

reaction | equation | compartment | EC | gene rule | PMID
3-Sulfoalanine Carboxy-Lyase | L-cysteate(1-) + proton => Carbon dioxide + Taurine | cytosol | 4.1.1.15, 4.1.1.29 | WP_032271497.1 or WP_001399593.1 | -
L-arginine:taurine amidinotransferase | L-arginine + Taurine <=> Ornithine + Taurocyamine | cytosol | - | EC2860650_RS01890 or EC2860650_RS23770 or EC2860650_RS15185 or WP_000130189.1 or EC2860650_RS06275 | -
Hypotaurine:NAD+ Oxidoreductase | Water + Hypotaurine + Nicotinamide adenine dinucleotide <=> proton + Nicotinamide adenine dinucleotide - reduced + Taurine | cytosol | - | WP_001398391.1 | -